One subsystem of AGORA2 Cutibacterium acnes SK187, a genome-scale metabolic model of Cutibacterium acnes SK187, version 2.01: 11 reactions and 11 genes.

reaction | equation | compartment | EC | gene rule | PMID
adenylsuccinate lyase | N6-(1,2-Dicarboxyethyl)-AMP ⇌ AMP + Fumarate | cytosol | 4.3.2.2 | (HMPREF1034_RS03655 or WP_002514433.1) or (HMPREF1034_RS03655 or WP_002514433.1) | -
adenylosuccinate lyase | (S)-2-[5-Amino-1-(5-phospho-D-ribosyl)imidazole-4-carboxamido]succinate ⇌ 5-Amino-1-(5-Phospho-D-ribosyl)imidazole-4-carboxamide + Fumarate | cytosol | 4.3.2.2 | (HMPREF1034_RS03655 or WP_002514433.1) or (HMPREF1034_RS03655 or WP_002514433.1) | -
Phosphoribosylaminoimidazolecarboxamide Formyltransferase | 10-Formyltetrahydrofolate + 5-Amino-1-(5-Phospho-D-ribosyl)imidazole-4-carboxamide ⇌ 5-Formamido-1-(5-phospho-D-ribosyl)imidazole-4-carboxamide + 5,6,7,8-Tetrahydrofolate | cytosol | 2.1.2.3 | 686659.3.754_12.peg | -
IMP Cyclohydrolase | H2O + IMP ⇌ 5-Formamido-1-(5-phospho-D-ribosyl)imidazole-4-carboxamide | cytosol | 2.1.2.3, 3.5.4.10 | 686659.3.754_12.peg | -
Glutamine Phosphoribosyldiphosphate Amidotransferase | L-glutamine + H2O + 5-Phospho-alpha-D-ribose 1-diphosphate → L-glutamate + Diphosphate + 5-Phospho-beta-D-ribosylamine | cytosol | 2.4.2.14 | 686659.3.1352.peg | -
phosphoribosylglycinamide synthetase | ATP + Glycine + 5-Phospho-beta-D-ribosylamine → ADP + N1-(5-Phospho-D-ribosyl)glycinamide + H+ + phosphate | cytosol | 6.3.4.13 | 686659.3.1428.peg | -
phosphoribosylglycinamide formyltransferase, irreversible | 10-Formyltetrahydrofolate + N1-(5-Phospho-D-ribosyl)glycinamide → N2-Formyl-N1-(5-phospho-D-ribosyl)glycinamide + H+ + 5,6,7,8-Tetrahydrofolate | cytosol | 2.1.2.2 | 686659.3.755_3.peg | -
Phosphoribosylformylglycinamidine Synthase | ATP + N2-Formyl-N1-(5-phospho-D-ribosyl)glycinamide + L-glutamine + H2O → ADP + 2-(Formamido)-N1-(5-phospho-D-ribosyl)acetamidine + L-glutamate + H+ + phosphate | cytosol | 6.3.5.3 | 686659.3.1345_5.peg or 686659.3.1422_6.peg | -
phosphoribosylaminoimidazole synthase | ATP + 2-(Formamido)-N1-(5-phospho-D-ribosyl)acetamidine → ADP + 5-amino-1-(5-phospho-D-ribosyl)imidazole + 2 H+ + phosphate | cytosol | 6.3.3.1 | 686659.3.1353_8.peg | -
Phosphoribosylaminoimidazole carboxylase | 5-amino-1-(5-phospho-D-ribosyl)imidazole + ATP + Bicarbonate → 5-amino-1-(5-phospho-D-ribosyl)imidazole-4-carboxylate + ADP + H+ + phosphate | cytosol | 4.1.1.21 | 686659.3.709_9.peg | -
phosphoribosylaminoimidazolesuccinocarboxamide synthase | 5-amino-1-(5-phospho-D-ribosyl)imidazole-4-carboxylate + L-aspartate + ATP → (S)-2-[5-Amino-1-(5-phospho-D-ribosyl)imidazole-4-carboxamido]succinate + ADP + H+ + phosphate | cytosol | 6.3.2.6 | 686659.3.1423_10.peg | -

Subsystem: Purine synthesis